One subsystem of 940296.3 (emmamglass/PATHGENN), a genome-scale metabolic model of Neisseria gonorrhoeae TCDC-NG08107: 12 reactions and 21 genes.
The model file names no subsystems; reactions are grouped by the subsystem or pathway that their identifiers have in BiGG, VMH, KEGG or MetaCyc, so a group may be only a fragment of its pathway.
The model names genes by KEGG entries, such as ngo:NGO0921. These are probably homologs, not this organism's own genes.

- Succinate + Q <=> Fumarate + QH2 in the cytosol. Complex_II (EC 1.3.5.1), encoded by ngo:NGO0921 or ngo:NGO0922 or lhk:LHK_02418 or ngk:NGK_0879 or ngo:NGO0923.
- L-Malate <=> H2O + Fumarate in the cytosol. Fumarate Hydratase (EC 4.2.1.2), encoded by ngo:NGO1029 or nsi:A6J88_13680 or ngk:NGK_2008.
- L-Malate + A <=> Oxaloacetate + AH2 in the cytosol. (S)-Malate:(acceptor) oxidoreductase (EC 1.1.5.4), encoded by art:Arth_2549 or acti:UA75_05545 or ngo:NGO1980.
- H2O + Acetyl-CoA + Oxaloacetate => CoA + H+ + Citrate in the cytosol. Citrate Synthase (EC 2.3.3.1, 2.3.3.16, 2.3.3.3), encoded by vtu:IX91_24070 or ngo:NGO0918.
- Citrate <=> H2O + cis-Aconitate in the cytosol. Aconitate Hydratase (EC 4.2.1.3, 4.2.1.4), encoded by ngo:NGO1231 or mhas:MHAS_02118 or afa:UZ73_16120.
- cis-Aconitate + H2O <=> Isocitrate in the cytosol. Aconitate Hydratase, Cytoplasmic, Putative / Citrate Hydro-Lyase/Aconitase, Putative (EC 4.2.1.3), encoded by ngo:NGO1231 or mhas:MHAS_02118 or afa:UZ73_16120.
- NADP + Isocitrate <=> NADPH + H+ + Oxalosuccinate in the cytosol. Isocitrate:Nadp+ Oxidoreductase (EC 1.1.1.42), encoded by ngk:NGK_0685.
- Oxalosuccinate + H+ => CO2 + 2-Oxoglutarate in the cytosol. IDH (ambiguous) (EC 1.1.1.42, 4.1.1.-), encoded by ngk:NGK_0685.
- TPP + 2-Oxoglutarate + H+ => 3-Carboxy-1-hydroxypropyl-ThPP + CO2 in the cytosol. 2-Oxoglutarate Dehydrogenase E1 Component, Putative / Oxoglutarate Decarboxylase, Putative / Alpha-Ketoglutaric Dehydrogenase, Putative (EC 1.2.4.2), encoded by ngk:NGK_0882.
- Enzyme N6-(lipoyl)lysine + 3-Carboxy-1-hydroxypropyl-ThPP <=> S-Succinyldihydrolipoamide-E + TPP in the cytosol. 2-oxoglutarate dehydrogenase E1 component, putative / oxoglutarate decarboxylase, putative / alpha-ketoglutaric dehydrogenase, putative (EC 1.2.4.2), encoded by ngk:NGK_0882.
- Dihydrolipoamide-E + Succinyl-CoA <=> S-Succinyldihydrolipoamide-E + CoA in the cytosol. 2-oxoacid dehydrogenase family protein (EC 2.3.1.61), encoded by ngo:NGO0916.
- ATP + CoA + Succinate <=> ADP + Phosphate + Succinyl-CoA in the cytosol. Succinate Thiokinase (EC 6.2.1.5), encoded by ngk:NGK_0887 or ngk:NGK_0888.

Genes: ngo:NGO0921, ngo:NGO0922, lhk:LHK_02418, ngk:NGK_0879, ngo:NGO0923, ngk:NGK_0882, ngo:NGO1231, mhas:MHAS_02118, afa:UZ73_16120, art:Arth_2549, acti:UA75_05545, ngo:NGO1980, ngk:NGK_0685, ngo:NGO1029, nsi:A6J88_13680, ngk:NGK_2008, ngo:NGO0916, ngk:NGK_0887, ngk:NGK_0888, vtu:IX91_24070, ngo:NGO0918

Subsystem: Citrate cycle (TCA cycle)